1129792.0 (lanl/friendlyNets): Terpenoid backbone biosynthesis
Organism: Weissella oryzae
9 reactions and 6 genes.
The model file names no subsystems; reactions are grouped by the subsystem or pathway that their identifiers have in BiGG, VMH, KEGG or MetaCyc, so a group may be only a fragment of its pathway.

- 2 NADPH + 2 H+ + HMG-CoA → Mevalonic acid + 2 NADP + CoA in the cytosol. (R)-Mevalonate:NADP+ oxidoreductase (CoA acylating) (EC 1.1.1.34), encoded by GAK30203.1.
- ATP + Mevalonic acid → 5-phosphomevalonate + ADP + H+ in the cytosol. ATP:(R)-mevalonate 5-phosphotransferase (EC 2.7.1.36), encoded by GAK30386.1.
- ATP + H+ + 5-phosphomevalonate → ADP + 5-diphosphomevalonate in the cytosol. ATP:(R)-5-phosphomevalonate phosphotransferase (EC 2.7.4.2), encoded by GAK30384.1.
- 5-diphosphomevalonate + ATP → ADP + Phosphate + CO2 + Isopentenyldiphosphate in the cytosol. ATP:(R)-5-diphosphomevalonate carboxy-lyase (adding ATP; isopentenyl-diphosphate-forming) (EC 4.1.1.33), encoded by GAK30385.1.
- Isopentenyldiphosphate ⇌ DMAPP in the cytosol. Isopentenyl-diphosphate delta3-delta2-isomerase (EC 5.3.3.2), encoded by GAK30383.1.
- Isopentenyldiphosphate + DMAPP → PPi + H+ + Geranyldiphosphate in the cytosol. Dimethylallyl-diphosphate:isopentenyl-diphosphate (EC 2.5.1.1), no gene assigned.
- Geranyldiphosphate + Isopentenyldiphosphate → PPi + H+ + Farnesyldiphosphate in the cytosol. Geranyl-diphosphate:isopentenyl-diphosphate geranyltrans-transferase (EC 2.5.1.10), encoded by GAK31424.1.
- 4 Isopentenyldiphosphate + Farnesyldiphosphate → 4 PPi + 4 H+ + all-trans-Heptaprenyl diphosphate in the cytosol. (2E,6E)-farnesyl-diphosphate:isopentenyl-diphosphate farnesyltranstransferase (adding 4 isopentenyl units) (EC 2.5.1.30), no gene assigned.
- 7 Isopentenyldiphosphate + trans,trans,cis-Geranylgeranyl diphosphate → 7 PPi + 7 H+ + Bactoprenyl diphosphate in the cytosol. (2E,6E)-farnesyl-diphosphate:isopentenyl-diphosphate cistransferase (adding 8 isopentenyl units) (EC 2.5.1.31), no gene assigned.

Genes: GAK30383.1, GAK30203.1, GAK30385.1, GAK30386.1, GAK30384.1, GAK31424.1